UDP-alpha-D-glucose biosynthesis I in an organism or community that the file does not name
Subsystem of BF (cumbof/muODE), a genome-scale metabolic model of an organism or community that the file does not name. It holds 5 reactions and 1 gene.

1. alpha-D-Glucose 1-phosphate 1,6-phosphomutase, EC 5.4.2.2
   Glucose-1-phosphate <=> D-glucose-6-phosphate  (cytosol)
   Genes: CR626927_1_1327
   KEGG R08639; MetaNetX MNXR102548

2. D-Ribose 1,5-phosphomutase, EC 5.4.2.2
   Ribose 1-phosphate <=> ribose-5-phosphate  (cytosol)
   Genes: CR626927_1_1327
   MetaNetX MNXR106810

3. alpha-D-Hexose 1-phosphate 1,6-phosphomutase, EC 5.4.2.2
   alpha-D-Hexose 1-phosphate <=> alpha-D-Hexose 6-phosphate  (cytosol)
   Genes: CR626927_1_1327
   KEGG R03319; MetaNetX MNXR108091

4. alpha-D-glucose 1,6-phosphomutase, EC 5.4.2.2
   Glucose-1-phosphate <=> beta-D-Glucose 6-phosphate  (cytosol)
   Genes: CR626927_1_1327

5. D-Ribose 1,5-phosphomutase, EC 5.4.2.2
   Ribose 1-phosphate <=> alpha-D-Ribose 5-phosphate  (cytosol)
   Genes: CR626927_1_1327